Glycerophospholipid metabolism in Mycoplasma hominis ATCC 23114
Subsystem of AGORA2 Mycoplasma hominis ATCC 23114, a genome-scale metabolic model of Mycoplasma hominis ATCC 23114, version 2.01. It holds 74 reactions and 6 genes.
Reactions are grouped by the subsystem they have in other AGORA2 strains.

1. 14-methyl-hexa-decanoyl-ACP[acyl-carrier-protein] transferase (AIHPDCOATA), EC 2.3.1.180
   14-methyl-hexa-decanoyl-ACP + CoA ⇌ acyl carrier protein + fa12coa,Anteiso-C17:0 CoA Anteisoheptadecanoyl-CoA  (cytoplasm)
   MetaNetX MNXR53361

2. 2-methylbutanoyl-CoA[acyl-carrier-protein] transferase (2MBCOATA), EC 2.3.1.180
   2-methylbutanoyl-CoA(4-) + acyl carrier protein ⇌ 2-methylbutanoyl-ACP,2-methylbutyryl-ACP + CoA  (cytoplasm)
   MetaNetX MNXR53357

3. 15-methyl-hexa-decanoyl-ACP[acyl-carrier-protein] transferase (IHPDCOATA), EC 2.3.1.180
   15-methyl-hexa-decanoyl-ACP + CoA ⇌ acyl carrier protein + fa11coa, Iso-C17:0 CoA Isoheptadecanoyl-CoA  (cytoplasm)
   MetaNetX MNXR53363

4. 3-methylbutanoyl-CoA[acyl-carrier-protein] transferase (IVCOATA), EC 2.3.1.180
   acyl carrier protein + Isovaleryl-CoA ⇌ 3-methylbutanoyl-ACP,isovaleryl-ACP + CoA  (cytoplasm)
   MetaNetX MNXR53358

5. isoheptadecanoyl-1-acylglycerol-3-phosphate O-acyltransferase (ACOAAGPATI17), EC 2.3.1.51
   1-isoheptadecanoyl-sn-glycerol 3-phosphate (15-methyl-hexadecanoyl, iso-C17) + fa11coa, Iso-C17:0 CoA Isoheptadecanoyl-CoA → CoA + 1,2-diisoheptadecanoyl-sn-glycerol 3-phosphate (15-methyl-hexadecanoyl, iso-C17)  (cytoplasm)
   Genes: g.26459.CDS.331
   MetaNetX MNXR28672

6. isoheptadecanoyl-phosphatidate cytidylyltransferase (DASYNI17), EC 2.7.7.41
   CTP + H+ + 1,2-diisoheptadecanoyl-sn-glycerol 3-phosphate (15-methyl-hexadecanoyl, iso-C17) → CDP-1,2-diisoheptadecanoylglycerol (15-methyl-hexadecanoyl, iso-C17) + Diphosphate  (cytoplasm)
   Genes: g.26459.CDS.379
   MetaNetX MNXR80501

7. isoheptadecanoyl-CDPdiacylglycerolsn-glycerol-3-phosphate 3-phosphatidyltransferase (PGSAI17), EC 2.7.8.5
   CDP-1,2-diisoheptadecanoylglycerol (15-methyl-hexadecanoyl, iso-C17) + Glycerol 3-phosphate → CMP + H+ + Phosphatidylglycerophosphate (15-methyl-hexadecanoyl, iso-C17)  (cytoplasm)
   Genes: g.26459.CDS.114
   MetaNetX MNXR28716

8. isoheptadecanoyl-Phosphatidylglycerophosphate phosphohydrolase (PGPPI17), EC 3.1.3.27
   H2O + Phosphatidylglycerophosphate (15-methyl-hexadecanoyl, iso-C17) → Phosphatidylglycerol (15-methyl-hexadecanoyl, iso-C17) + phosphate  (cytoplasm)
   MetaNetX MNXR28722

9. isoheptadecanoyl-cardiolipin synthase (CLPNSI17), EC 2.7.8.-
   2 Phosphatidylglycerol (15-methyl-hexadecanoyl, iso-C17) ⇌ cardiolipin (15-methyl-hexadecanoyl, iso-C17) + Glycerol  (cytoplasm)
   MetaNetX MNXR80556

10. stearoyl-cardiolipin synthase (CLPNS180), EC 2.7.8.-
   2 Phosphatidylglycerol (dioctadecanoyl, n-C18:0) ⇌ cardiolipin (tetraoctadecanoyl, n-C18:0) + Glycerol  (cytoplasm)
   MetaNetX MNXR80555

11. anteisoheptadecanoyl-cardiolipin synthase (CLPNSAI17), EC 2.7.8.-
   2 Phosphatidylglycerol (14-methyl-hexadecanoyl, anteiso-C17) ⇌ cardiolipin (14-methyl-hexadecanoyl, anteiso-C17) + Glycerol  (cytoplasm)
   MetaNetX MNXR80557

12. isoheptadecanoyl-CDPdiacylglycerol-serine O-phosphatidyltransferase (PSSAI17), EC 2.7.8.8
   CDP-1,2-diisoheptadecanoylglycerol (15-methyl-hexadecanoyl, iso-C17) + L-serine → CMP + H+ + Phosphatidylserine (15-methyl-hexadecanoyl, iso-C17)  (cytoplasm)
   MetaNetX MNXR28683

13. isoheptadecanoyl-phosphatidylserine decarboxylase (PSDI17), EC 4.1.1.65
   H+ + Phosphatidylserine (15-methyl-hexadecanoyl, iso-C17) → CO2 + Phosphatidylethanolamine (15-methyl-hexadecanoyl, iso-C17)  (cytoplasm)
   MetaNetX MNXR28689

14. isoheptadecanoyl-glycerol-3-phosphate O-acyltransferase (G3PATI17), EC 2.3.1.15
   Glycerol 3-phosphate + fa11coa, Iso-C17:0 CoA Isoheptadecanoyl-CoA → 1-isoheptadecanoyl-sn-glycerol 3-phosphate (15-methyl-hexadecanoyl, iso-C17) + CoA  (cytoplasm)
   Genes: g.26459.CDS.49 and g.26459.CDS.377
   MetaNetX MNXR28662

15. anteisoheptadecanoyl-1-acylglycerol-3-phosphate O-acyltransferase (ACOAAGPATAI17), EC 2.3.1.51
   1-anteisoheptadecanoyl-sn-glycerol 3-phosphate (14-methyl-hexadecanoyl, anteiso-C17) + fa12coa,Anteiso-C17:0 CoA Anteisoheptadecanoyl-CoA → CoA + 1,2-dianteisoheptadecanoyl-sn-glycerol 3-phosphate (14-methyl-hexadecanoyl, anteiso-C17)  (cytoplasm)
   Genes: g.26459.CDS.331
   MetaNetX MNXR28671

16. anteisoheptadecanoyl-phosphatidate cytidylyltransferase (DASYNAI17), EC 2.7.7.41
   CTP + H+ + 1,2-dianteisoheptadecanoyl-sn-glycerol 3-phosphate (14-methyl-hexadecanoyl, anteiso-C17) → CDP-1,2-dianteisoheptadecanoylglycerol (14-methyl-hexadecanoyl, anteiso-C17) + Diphosphate  (cytoplasm)
   Genes: g.26459.CDS.379
   MetaNetX MNXR80502

17. anteisoheptadecanoyl-CDPdiacylglycerolsn-glycerol-3-phosphate 3-phosphatidyltransferase (PGSAAI17), EC 2.7.8.5
   CDP-1,2-dianteisoheptadecanoylglycerol (14-methyl-hexadecanoyl, anteiso-C17) + Glycerol 3-phosphate → CMP + H+ + Phosphatidylglycerophosphate (14-methyl-hexadecanoyl, anteiso-C17)  (cytoplasm)
   Genes: g.26459.CDS.114
   MetaNetX MNXR28717

18. anteisoheptadecanoyl-Phosphatidylglycerophosphate phosphohydrolase (PGPPAI17), EC 3.1.3.27
   H2O + Phosphatidylglycerophosphate (14-methyl-hexadecanoyl, anteiso-C17) → Phosphatidylglycerol (14-methyl-hexadecanoyl, anteiso-C17) + phosphate  (cytoplasm)
   MetaNetX MNXR28723

19. anteisoheptadecanoyl-CDPdiacylglycerol-serine O-phosphatidyltransferase (PSSAAI17), EC 2.7.8.8
   CDP-1,2-dianteisoheptadecanoylglycerol (14-methyl-hexadecanoyl, anteiso-C17) + L-serine → CMP + H+ + Phosphatidylserine (14-methyl-hexadecanoyl, anteiso-C17)  (cytoplasm)
   MetaNetX MNXR28684

20. anteisoheptadecanoyl-phosphatidylserine decarboxylase (PSDAI17), EC 4.1.1.65
   H+ + Phosphatidylserine (14-methyl-hexadecanoyl, anteiso-C17) → CO2 + Phosphatidylethanolamine (14-methyl-hexadecanoyl, anteiso-C17)  (cytoplasm)
   MetaNetX MNXR28690

21. anteisoheptadecanoyl-glycerol-3-phosphate O-acyltransferase (G3PATAI17), EC 2.3.1.15
   fa12coa,Anteiso-C17:0 CoA Anteisoheptadecanoyl-CoA + Glycerol 3-phosphate → 1-anteisoheptadecanoyl-sn-glycerol 3-phosphate (14-methyl-hexadecanoyl, anteiso-C17) + CoA  (cytoplasm)
   Genes: g.26459.CDS.49 and g.26459.CDS.377
   MetaNetX MNXR28663

22. glycerol-3-phosphate acyltransferase (C12:0) (G3PAT120), EC 2.3.1.15
   Dodecanoyl-ACP (n-C12:0ACP) + Glycerol 3-phosphate → 1-acyl-sn-glycerol 3-phosphate(2-) + acyl carrier protein  (cytoplasm)
   Genes: g.26459.CDS.49 and g.26459.CDS.377
   MetaNetX MNXR55513

23. 1-tetradecanoyl-sn-glycerol 3-phosphate O-acyltransferase (n-C12:0) (AGPAT120), EC 2.3.1.51
   1-acyl-sn-glycerol 3-phosphate(2-) + Dodecanoyl-ACP (n-C12:0ACP) → acyl carrier protein + 1,2-didodecanoyl-sn-glycerol 3-phosphate  (cytoplasm)
   Genes: g.26459.CDS.331
   MetaNetX MNXR68311

24. CDP-diacylglycerol synthetase (n-C12:0) (DASYN120), EC 2.7.7.41
   CTP + H+ + 1,2-didodecanoyl-sn-glycerol 3-phosphate → CDP-1,2-didodecanoylglycerol + Diphosphate  (cytoplasm)
   Genes: g.26459.CDS.379
   MetaNetX MNXR68647

25. Phosphatidylglycerol synthase (n-C12:0) (PGSA120), EC 2.7.8.5
   CDP-1,2-didodecanoylglycerol + Glycerol 3-phosphate → CMP + H+ + Phosphatidylglycerophosphate (didodecanoyl, n-C12:0)  (cytoplasm)
   Genes: g.26459.CDS.114
   MetaNetX MNXR69692

26. glycerol-3-phosphate acyltransferase (C14:0) (G3PAT140), EC 2.3.1.15
   Glycerol 3-phosphate + Myristoyl-ACP (n-C14:0ACP) → 1-tetradecanoyl-sn-glycerol 3-phosphate + acyl carrier protein  (cytoplasm)
   Genes: g.26459.CDS.49 and g.26459.CDS.377
   MetaNetX MNXR69065

27. myristoyl-1-acylglycerol-3-phosphate O-acyltransferase (ACOAAGPAT140), EC 2.3.1.51
   1-tetradecanoyl-sn-glycerol 3-phosphate + Tetradecanoyl-CoA (n-C14:0CoA) → CoA + 1,2-ditetradecanoyl-sn-glycerol 3-phosphate  (cytoplasm)
   Genes: g.26459.CDS.331
   MetaNetX MNXR94333

28. CDP-diacylglycerol synthetase (n-C14:0) (DASYN140), EC 2.7.7.41
   CTP + H+ + 1,2-ditetradecanoyl-sn-glycerol 3-phosphate → CDP-1,2-ditetradecanoylglycerol + Diphosphate  (cytoplasm)
   Genes: g.26459.CDS.379
   MetaNetX MNXR82152

29. Phosphatidylglycerol synthase (n-C14:0) (PGSA140), EC 2.7.8.5
   CDP-1,2-ditetradecanoylglycerol + Glycerol 3-phosphate → CMP + H+ + Phosphatidylglycerophosphate (ditetradecanoyl, n-C14:0)  (cytoplasm)
   Genes: g.26459.CDS.114
   MetaNetX MNXR69693

30. 1-tetradecanoyl-sn-glycerol 3-phosphate O-acyltransferase (n-C14:0) (AGPAT140), EC 2.3.1.51
   1-tetradecanoyl-sn-glycerol 3-phosphate + Myristoyl-ACP (n-C14:0ACP) → acyl carrier protein + 1,2-ditetradecanoyl-sn-glycerol 3-phosphate  (cytoplasm)
   Genes: g.26459.CDS.331
   MetaNetX MNXR81582

31. glycerol-3-phosphate acyltransferase (C14:1) (G3PAT141), EC 2.3.1.15
   Glycerol 3-phosphate + cis-tetradec-7-enoyl-[acyl-carrier protein] (n-C14:1) → 1-tetradec-7-enoyl-sn-glycerol 3-phosphate + acyl carrier protein  (cytoplasm)
   Genes: g.26459.CDS.49 and g.26459.CDS.377
   MetaNetX MNXR69066

32. 1-tetradec-7-enoyl-sn-glycerol 3-phosphate O-acyltransferase (n-C14:1) (AGPAT141), EC 2.3.1.51
   1-tetradec-7-enoyl-sn-glycerol 3-phosphate + cis-tetradec-7-enoyl-[acyl-carrier protein] (n-C14:1) → acyl carrier protein + 1,2-ditetradec-7-enoyl-sn-glycerol 3-phosphate  (cytoplasm)
   Genes: g.26459.CDS.331
   MetaNetX MNXR68313

33. CDP-diacylglycerol synthetase (n-C14:1) (DASYN141), EC 2.7.7.41
   CTP + H+ + 1,2-ditetradec-7-enoyl-sn-glycerol 3-phosphate → CDP-1,2-ditetradec-7-enoylglycerol + Diphosphate  (cytoplasm)
   Genes: g.26459.CDS.379
   MetaNetX MNXR68649

34. Phosphatidylglycerol synthase (n-C14:1) (PGSA141), EC 2.7.8.5
   CDP-1,2-ditetradec-7-enoylglycerol + Glycerol 3-phosphate → CMP + H+ + Phosphatidylglycerophosphate (ditetradec-7-enoyl, n-C14:1)  (cytoplasm)
   Genes: g.26459.CDS.114
   MetaNetX MNXR69694

35. glycerol-3-phosphate acyltransferase (C16:0) (G3PAT160), EC 2.3.1.15
   Glycerol 3-phosphate + Palmitoyl-ACP (n-C16:0ACP) → 1-hexadecanoyl-sn-glycerol 3-phosphate + acyl carrier protein  (cytoplasm)
   Genes: g.26459.CDS.49 and g.26459.CDS.377
   MetaNetX MNXR69067

36. palmitoyl-1-acylglycerol-3-phosphate O-acyltransferase (ACOAAGPAT160), EC 2.3.1.51
   1-hexadecanoyl-sn-glycerol 3-phosphate + Palmitoyl-CoA (n-C16:0CoA) → CoA + 1,2-dihexadecanoyl-sn-glycerol 3-phosphate  (cytoplasm)
   Genes: g.26459.CDS.331
   MetaNetX MNXR94332

37. CDP-diacylglycerol synthetase (n-C16:0) (DASYN160), EC 2.7.7.41
   CTP + H+ + 1,2-dihexadecanoyl-sn-glycerol 3-phosphate → CDP-1,2-dihexadecanoylglycerol + Diphosphate  (cytoplasm)
   Genes: g.26459.CDS.379
   MetaNetX MNXR82153

38. Phosphatidylglycerol synthase (n-C16:0) (PGSA160), EC 2.7.8.5
   CDP-1,2-dihexadecanoylglycerol + Glycerol 3-phosphate → CMP + H+ + Phosphatidylglycerophosphate (dihexadecanoyl, n-C16:0)  (cytoplasm)
   Genes: g.26459.CDS.114
   MetaNetX MNXR69695

39. 1-hexadecanoyl-sn-glycerol 3-phosphate O-acyltransferase (n-C16:0) (AGPAT160), EC 2.3.1.51
   1-hexadecanoyl-sn-glycerol 3-phosphate + Palmitoyl-ACP (n-C16:0ACP) → acyl carrier protein + 1,2-dihexadecanoyl-sn-glycerol 3-phosphate  (cytoplasm)
   Genes: g.26459.CDS.331
   MetaNetX MNXR81583

40. glycerol-3-phosphate acyltransferase (C16:1) (G3PAT161), EC 2.3.1.15
   Glycerol 3-phosphate + cis-hexadec-9-enoyl-[acyl-carrier protein] (n-C16:1) → 1-hexadec-9-enoyl-sn-glycerol 3-phosphate + acyl carrier protein  (cytoplasm)
   Genes: g.26459.CDS.49 and g.26459.CDS.377
   MetaNetX MNXR82925

41. 1-hexadec-7-enoyl-sn-glycerol 3-phosphate O-acyltransferase (n-C16:1) (AGPAT161), EC 2.3.1.51
   1-hexadec-9-enoyl-sn-glycerol 3-phosphate + cis-hexadec-9-enoyl-[acyl-carrier protein] (n-C16:1) → acyl carrier protein + 1,2-dihexadec-9-enoyl-sn-glycerol 3-phosphate  (cytoplasm)
   Genes: g.26459.CDS.331
   MetaNetX MNXR81585

42. CDP-diacylglycerol synthetase (n-C16:1) (DASYN161), EC 2.7.7.41
   CTP + H+ + 1,2-dihexadec-9-enoyl-sn-glycerol 3-phosphate → CDP-1,2-dihexadec-9-enoylglycerol + Diphosphate  (cytoplasm)
   Genes: g.26459.CDS.379
   MetaNetX MNXR68652

43. Phosphatidylglycerol synthase (n-C16:1) (PGSA161), EC 2.7.8.5
   CDP-1,2-dihexadec-9-enoylglycerol + Glycerol 3-phosphate → CMP + H+ + Phosphatidylglycerophosphate (dihexadec-9-enoyl, n-C16:1)  (cytoplasm)
   Genes: g.26459.CDS.114
   MetaNetX MNXR69697

44. glycerol-3-phosphate acyltransferase (C18:0) (G3PAT180), EC 2.3.1.15
   Glycerol 3-phosphate + Octadecanoyl-ACP (n-C18:0ACP) → 1-octadecanoyl-sn-glycerol 3-phosphate + acyl carrier protein  (cytoplasm)
   Genes: g.26459.CDS.49 and g.26459.CDS.377
   MetaNetX MNXR82926

45. stearoyl-1-acylglycerol-3-phosphate O-acyltransferase (ACOAAGPAT180), EC 2.3.1.51
   1-octadecanoyl-sn-glycerol 3-phosphate + Stearoyl-CoA (n-C18:0CoA) → CoA + 1,2-dioctadecanoyl-sn-glycerol 3-phosphate  (cytoplasm)
   Genes: g.26459.CDS.331
   MetaNetX MNXR94334

46. CDP-diacylglycerol synthetase (n-C18:0) (DASYN180), EC 2.7.7.41
   CTP + H+ + 1,2-dioctadecanoyl-sn-glycerol 3-phosphate → CDP-1,2-dioctadecanoylglycerol + Diphosphate  (cytoplasm)
   Genes: g.26459.CDS.379
   MetaNetX MNXR82154

47. Phosphatidylglycerol synthase (n-C18:0) (PGSA180), EC 2.7.8.5
   CDP-1,2-dioctadecanoylglycerol + Glycerol 3-phosphate → CMP + H+ + Phosphatidylglycerophosphate (dioctadecanoyl, n-C18:0)  (cytoplasm)
   Genes: g.26459.CDS.114
   MetaNetX MNXR69698

48. phosphatidylglycerol phosphate phosphatase (n-C18:0) (PGPP180), EC 3.1.3.27
   H2O + Phosphatidylglycerophosphate (dioctadecanoyl, n-C18:0) → Phosphatidylglycerol (dioctadecanoyl, n-C18:0) + phosphate  (cytoplasm)
   MetaNetX MNXR69686

49. Phosphatidylserine syntase (n-C18:0) (PSSA180), EC 2.7.8.8
   CDP-1,2-dioctadecanoylglycerol + L-serine → CMP + H+ + phosphatidylserine (dioctadecanoyl, n-C18:0)  (cytoplasm)
   MetaNetX MNXR69817

50. Phosphatidylserine decarboxylase (n-C18:0) (PSD180), EC 4.1.1.65
   H+ + phosphatidylserine (dioctadecanoyl, n-C18:0) → CO2 + phosphatidylethanolamine (dioctadecanoyl, n-C18:0)  (cytoplasm)
   MetaNetX MNXR69806

51. 1-octadecanoyl-sn-glycerol 3-phosphate O-acyltransferase (n-C18:0) (AGPAT180), EC 2.3.1.51
   1-octadecanoyl-sn-glycerol 3-phosphate + Octadecanoyl-ACP (n-C18:0ACP) → acyl carrier protein + 1,2-dioctadecanoyl-sn-glycerol 3-phosphate  (cytoplasm)
   Genes: g.26459.CDS.331
   MetaNetX MNXR81586

52. glycerol-3-phosphate acyltransferase (C18:1) (G3PAT181), EC 2.3.1.15
   Glycerol 3-phosphate + cis-octadec-11-enoyl-[acyl-carrier protein] (n-C18:1) → 1-octadec-11-enoyl-sn-glycerol 3-phosphate + acyl carrier protein  (cytoplasm)
   Genes: g.26459.CDS.49 and g.26459.CDS.377
   MetaNetX MNXR82928

53. 1-octadec-7-enoyl-sn-glycerol 3-phosphate O-acyltransferase (n-C18:1) (AGPAT181), EC 2.3.1.51
   1-octadec-11-enoyl-sn-glycerol 3-phosphate + cis-octadec-11-enoyl-[acyl-carrier protein] (n-C18:1) → acyl carrier protein + 1,2-dioctadec-11-enoyl-sn-glycerol 3-phosphate  (cytoplasm)
   Genes: g.26459.CDS.331
   MetaNetX MNXR81588

54. CDP-diacylglycerol synthetase (n-C18:1) (DASYN181), EC 2.7.7.41
   CTP + H+ + 1,2-dioctadec-11-enoyl-sn-glycerol 3-phosphate → CDP-1,2-dioctadec-11-enoylglycerol + Diphosphate  (cytoplasm)
   Genes: g.26459.CDS.379
   MetaNetX MNXR68654

55. Phosphatidylglycerol synthase (n-C18:1) (PGSA181), EC 2.7.8.5
   CDP-1,2-dioctadec-11-enoylglycerol + Glycerol 3-phosphate → CMP + H+ + Phosphatidylglycerophosphate (dioctadec-11-enoyl, n-C18:1)  (cytoplasm)
   Genes: g.26459.CDS.114
   MetaNetX MNXR69699

56. anteisopentadecanoyl-glycerol-3-phosphate O-acyltransferase (G3PATAI15), EC 2.3.1.15
   fa4coa,Anteiso-C15:0 CoA Anteisopentadecanoyl-CoA + Glycerol 3-phosphate + H+ → 1-anteisopentadecanoyl-sn-glycerol 3-phosphate (12-methyl-tetradecanoyl, anteiso-C15) + CoA  (cytoplasm)
   Genes: g.26459.CDS.49 and g.26459.CDS.377
   MetaNetX MNXR28666

57. anteisopentadecanoyl-1-acylglycerol-3-phosphate O-acyltransferase (ACOAAGPATAI15), EC 2.3.1.51
   1-anteisopentadecanoyl-sn-glycerol 3-phosphate (12-methyl-tetradecanoyl, anteiso-C15) + fa4coa,Anteiso-C15:0 CoA Anteisopentadecanoyl-CoA → CoA + H+ + 1,2-dianteisopentadecanoyl-sn-glycerol 3-phosphate (12-methyl-tetradecanoyl, anteiso-C15)  (cytoplasm)
   Genes: g.26459.CDS.331
   MetaNetX MNXR28675

58. anteisopentadecanoyl-phosphatidate cytidylyltransferase (DASYNAI15), EC 2.7.7.41
   CTP + H+ + 1,2-dianteisopentadecanoyl-sn-glycerol 3-phosphate (12-methyl-tetradecanoyl, anteiso-C15) → CDP-1,2-dianteisopentadecanoylglycerol (12-methyl-tetradecanoyl, anteiso-C15) + Diphosphate  (cytoplasm)
   Genes: g.26459.CDS.379
   MetaNetX MNXR80505

59. anteisopentadecanoyl-CDPdiacylglycerolsn-glycerol-3-phosphate 3-phosphatidyltransferase (PGSAAI15), EC 2.7.8.5
   CDP-1,2-dianteisopentadecanoylglycerol (12-methyl-tetradecanoyl, anteiso-C15) + Glycerol 3-phosphate → CMP + H+ + Phosphatidylglycerophosphate (12-methyl-tetradecanoyl, anteiso-C15)  (cytoplasm)
   Genes: g.26459.CDS.114
   MetaNetX MNXR28720

60. isotetradecanoyl-glycerol-3-phosphate O-acyltransferase (G3PATI14), EC 2.3.1.15
   Glycerol 3-phosphate + H+ + fa1coa,Iso-C14:0 CoA Isotetradecanoyl-CoA → 1-isotetradecanoyl-sn-glycerol 3-phosphate (12-methyl-tridecanoyl, iso-C14) + CoA  (cytoplasm)
   Genes: g.26459.CDS.49 and g.26459.CDS.377
   MetaNetX MNXR28664

61. isotetradecanoyl-1-acylglycerol-3-phosphate O-acyltransferase (ACOAAGPATI14), EC 2.3.1.51
   1-isotetradecanoyl-sn-glycerol 3-phosphate (12-methyl-tridecanoyl, iso-C14) + fa1coa,Iso-C14:0 CoA Isotetradecanoyl-CoA → CoA + H+ + 1,2-diisotetradecanoyl-sn-glycerol 3-phosphate (12-methyl-tridecanoyl, iso-C14)  (cytoplasm)
   Genes: g.26459.CDS.331
   MetaNetX MNXR28673

62. isotetradecanoyl-phosphatidate cytidylyltransferase (DASYNI14), EC 2.7.7.41
   CTP + H+ + 1,2-diisotetradecanoyl-sn-glycerol 3-phosphate (12-methyl-tridecanoyl, iso-C14) → CDP-1,2-diisotetradecanoylglycerol (12-methyl-tridecanoyl, iso-C14) + Diphosphate  (cytoplasm)
   Genes: g.26459.CDS.379
   MetaNetX MNXR80503

63. isotetradecanoyl-CDPdiacylglycerolsn-glycerol-3-phosphate 3-phosphatidyltransferase (PGSAI14), EC 2.7.8.5
   CDP-1,2-diisotetradecanoylglycerol (12-methyl-tridecanoyl, iso-C14) + Glycerol 3-phosphate → CMP + H+ + Phosphatidylglycerophosphate (12-methyltridecanoyl, iso-C14)  (cytoplasm)
   Genes: g.26459.CDS.114
   MetaNetX MNXR28718

64. isopentadecanoyl-glycerol-3-phosphate O-acyltransferase (G3PATI15), EC 2.3.1.15
   Glycerol 3-phosphate + H+ + fa3coa,Iso-C15:0 CoA Isopentadecanoyl-CoA → 1-isopentadecanoyl-sn-glycerol 3-phosphate (13-methyl-tetradecanoyl, iso-C15) + CoA  (cytoplasm)
   Genes: g.26459.CDS.49 and g.26459.CDS.377
   MetaNetX MNXR28665

65. isopentadecanoyl-1-acylglycerol-3-phosphate O-acyltransferase (ACOAAGPATI15), EC 2.3.1.51
   1-isopentadecanoyl-sn-glycerol 3-phosphate (13-methyl-tetradecanoyl, iso-C15) + fa3coa,Iso-C15:0 CoA Isopentadecanoyl-CoA → CoA + H+ + 1,2-diisopentadecanoyl-sn-glycerol 3-phosphate (13-methyl-tetradecanoyl, iso-C15)  (cytoplasm)
   Genes: g.26459.CDS.331
   MetaNetX MNXR28674

66. isopentadecanoyl-phosphatidate cytidylyltransferase (DASYNI15), EC 2.7.7.41
   CTP + H+ + 1,2-diisopentadecanoyl-sn-glycerol 3-phosphate (13-methyl-tetradecanoyl, iso-C15) → CDP-1,2-diisopentadecanoylglycerol (13-methyl-tetradecanoyl, iso-C15) + Diphosphate  (cytoplasm)
   Genes: g.26459.CDS.379
   MetaNetX MNXR80504

67. isopentadecanoyl-CDPdiacylglycerolsn-glycerol-3-phosphate 3-phosphatidyltransferase (PGSAI15), EC 2.7.8.5
   CDP-1,2-diisopentadecanoylglycerol (13-methyl-tetradecanoyl, iso-C15) + Glycerol 3-phosphate → CMP + H+ + Phosphatidylglycerophosphate (13-methyltetradecanoyl, iso-C15)  (cytoplasm)
   Genes: g.26459.CDS.114
   MetaNetX MNXR28719

68. isohexadecanoyl-glycerol-3-phosphate O-acyltransferase (G3PATI16), EC 2.3.1.15
   Glycerol 3-phosphate + H+ + fa6coa,Iso-C16:0 CoA Isohexadecanoyl-CoA → 1-isohexadecanoyl-sn-glycerol 3-phosphate (14-methyl-pentadecanoyl, iso-C16) + CoA  (cytoplasm)
   Genes: g.26459.CDS.49 and g.26459.CDS.377
   MetaNetX MNXR28667

69. isohexadecanoyl-1-acylglycerol-3-phosphate O-acyltransferase (ACOAAGPATI16), EC 2.3.1.51
   1-isohexadecanoyl-sn-glycerol 3-phosphate (14-methyl-pentadecanoyl, iso-C16) + fa6coa,Iso-C16:0 CoA Isohexadecanoyl-CoA → CoA + H+ + 1,2-diisohexadecanoyl-sn-glycerol 3-phosphate (14-methyl-pentadecanoyl, iso-C16)  (cytoplasm)
   Genes: g.26459.CDS.331
   MetaNetX MNXR28676

70. isohexadecanoyl-phosphatidate cytidylyltransferase (DASYNI16), EC 2.7.7.41
   CTP + H+ + 1,2-diisohexadecanoyl-sn-glycerol 3-phosphate (14-methyl-pentadecanoyl, iso-C16) → CDP-1,2-diisohexadecanoylglycerol (14-methyl-pentadecanoyl, iso-C16) + Diphosphate  (cytoplasm)
   Genes: g.26459.CDS.379
   MetaNetX MNXR80506

71. isohexadecanoyl-CDPdiacylglycerolsn-glycerol-3-phosphate 3-phosphatidyltransferase (PGSAI16), EC 2.7.8.5
   CDP-1,2-diisohexadecanoylglycerol (14-methyl-pentadecanoyl, iso-C16) + Glycerol 3-phosphate → CMP + H+ + Phosphatidylglycerophosphate (14-methylpentadecanoyl, iso-C16)  (cytoplasm)
   Genes: g.26459.CDS.114
   MetaNetX MNXR28721

72. Glycerol-3-Phosphate Dehydrogenase (NAD) (G3PD1), EC 1.1.1.94
   Glycerol 3-phosphate + NAD+ ⇌ Dihydroxyacetone phosphate + H+ + NADH  (cytoplasm)
   Genes: g.26459.CDS.39
   MetaNetX MNXR2438

73. glycerol-3-phosphate dehydrogenase (NADP) (G3PD2), EC 1.1.1.94
   Glycerol 3-phosphate + NADP+ → Dihydroxyacetone phosphate + H+ + NADPH  (cytoplasm)
   Genes: g.26459.CDS.39
   Rhea 11099; KEGG R00844; MetaNetX MNXR99877

74. Malonyl-ACP synthase (MALACPS)
   Acetoacetyl-ACP + CO2 + CoA → Acetyl-CoA + H+ + Malonyl-[acyl-carrier protein]  (cytoplasm)
   MetaNetX MNXR3153

Genes: g.26459.CDS.331, g.26459.CDS.379, g.26459.CDS.49, g.26459.CDS.377, g.26459.CDS.39, g.26459.CDS.114